One subsystem of AGORA2 Eubacterium rectale ERR1022399, a genome-scale metabolic model of Eubacterium rectale ERR1022399, version 2.01: 22 reactions and 14 genes.

- (R)-2,3-Dihydroxy-3-methylpentanoate + NADP+ <-> (R)-3-Hydroxy-3-methyl-2-oxopentanoate + H+ + NADPH in the cytosol. (R)-2,3-Dihydroxy-3-methylpentanoate:NADP+ oxidoreductase (EC 1.1.1.86), encoded by ERR1022399.contigs.RAST.CDS.2335.
- (S)-2-Aceto-2-hydroxybutanoate <-> (R)-3-Hydroxy-3-methyl-2-oxopentanoate in the cytosol. (S)-2-Aceto-2-hydroxybutanoate isomerase (EC 1.1.1.86, 5.4.99.3), encoded by ERR1022399.contigs.RAST.CDS.2335.
- 2 isobutyryl-CoA(4-) + O2 -> 2 2-Methylprop-2-enoyl-CoA + 2 H2O in the cytosol. acyl-CoA dehydrogenase (Isobutiryl-CoA) (EC 1.3.8.1), encoded by ERR1022399.contigs.RAST.CDS.727.
- (R)-2,3-Dihydroxy-3-methylbutanoate -> 3-methyl-2-oxobutanoate + H2O in the cytosol. dihydroxy-acid dehydratase (2,3-dihydroxy-3-methylbutanoate) (EC 4.2.1.9), encoded by ERR1022399.contigs.RAST.CDS.2682.
- 3-Carboxy-3-hydroxy-4-methylpentanoate + CoA + H+ <-> 3-methyl-2-oxobutanoate + Acetyl-CoA + H2O in the cytosol. 3-methyl-2-oxobutanoate synthase (EC 2.3.3.13, 4.1.3.12), encoded by ERR1022399.contigs.RAST.CDS.473 or ERR1022399.contigs.RAST.CDS.1167.
- 2-Oxoglutarate + L-valine <-> 3-methyl-2-oxobutanoate + L-glutamate in the cytosol. Valine Transaminase (EC 2.6.1.42, 2.6.1.6), encoded by ERR1022399.contigs.RAST.CDS.1126.
- 2-Oxoglutarate + L-isoleucine <-> 3-methyl-2-oxopentanoate + L-glutamate in the cytosol. Isoleucine Transaminase (EC 2.6.1.42), encoded by ERR1022399.contigs.RAST.CDS.1126.
- 3-methyl-2-oxopentanoate + CoA + NAD+ -> 2-methylbutanoyl-CoA(4-) + CO2 + NADH in the cytosol. 2-oxoisovalerate dehydrogenase (acylating; 3-methyl-2-oxopentanoate) (EC 1.2.1.25), no gene assigned.
- 2 2-methylbutanoyl-CoA(4-) + O2 -> 2 2-methylcrotonoyl-CoA(4-) + 2 H2O in the cytosol. (S)-2-methylbutanoyl-CoA:oxygen 2,3-oxidoreductase (EC 1.3.8.1), encoded by ERR1022399.contigs.RAST.CDS.727.
- 2-Oxoglutarate + L-leucine <-> 4-methyl-2-oxopentanoate + L-glutamate in the cytosol. Leucine Transaminase (EC 2.6.1.42, 2.6.1.6, 2.6.1.67), encoded by ERR1022399.contigs.RAST.CDS.1126.
- 4-methyl-2-oxopentanoate + CoA + NAD+ <-> CO2 + Isovaleryl-CoA + NADH in the cytosol. 2-oxoisovalerate dehydrogenase (acylating; 4-methyl-2-oxopentaoate) (EC 1.2.1.25), no gene assigned.
- (R)-2,3-Dihydroxy-3-methylpentanoate -> 3-methyl-2-oxopentanoate + H2O in the cytosol. Dihydroxy-acid dehydratase (2,3-dihydroxy-3-methylpentanoate) (EC 4.2.1.9), encoded by ERR1022399.contigs.RAST.CDS.2682.
- 3-Carboxy-2-hydroxy-4-methylpentanoate + NAD+ <-> 3-Carboxy-4-methyl-2-oxopentanoate + H+ + NADH in the cytosol. 3-isopropylmalate dehydrogenase (EC 1.1.1.85), encoded by ERR1022399.contigs.RAST.CDS.2681.
- 3-Carboxy-2-hydroxy-4-methylpentanoate <-> 2-Isopropylmaleate + H2O in the cytosol. 3-isopropylmalate dehydratase (EC 4.2.1.33), encoded by ERR1022399.contigs.RAST.CDS.2330 or ERR1022399.contigs.RAST.CDS.2331 or (ERR1022399.contigs.RAST.CDS.2330 and ERR1022399.contigs.RAST.CDS.2331).
- 2-Isopropylmaleate + H2O <-> 3-Carboxy-3-hydroxy-4-methylpentanoate in the cytosol. 2-isopropylmalate hydratase (EC 4.2.1.33), encoded by ERR1022399.contigs.RAST.CDS.2330 or ERR1022399.contigs.RAST.CDS.2331 or (ERR1022399.contigs.RAST.CDS.2330 and ERR1022399.contigs.RAST.CDS.2331).
- (R)-2,3-Dihydroxy-3-methylbutanoate + NADP+ <-> (S)-2-Acetolactate + H+ + NADPH in the cytosol. ketol-acid reductoisomerase (2,3-dihydroxy-3-methylbutanoate) (EC 1.1.1.86), encoded by ERR1022399.contigs.RAST.CDS.2335.
- (S)-2-Acetolactate + Thiamine diphosphate <-> Hydroxy ethyl Thiamin diphosphate + Pyruvate in the cytosol. 2-Acetolactate pyruvate-lyase (carboxylating) (EC 2.2.1.6), encoded by (ERR1022399.contigs.RAST.CDS.1090 or ERR1022399.contigs.RAST.CDS.2336) and (ERR1022399.contigs.RAST.CDS.1089 or ERR1022399.contigs.RAST.CDS.2683).
- 2-Oxobutanoate + Hydroxy ethyl Thiamin diphosphate <-> (S)-2-Aceto-2-hydroxybutanoate + Thiamine diphosphate in the cytosol. (S)-2-Aceto-2-hydroxybutanoate pyruvate-lyase (carboxylating) (EC 2.2.1.6), encoded by (ERR1022399.contigs.RAST.CDS.1089 or ERR1022399.contigs.RAST.CDS.2683) and (ERR1022399.contigs.RAST.CDS.1090 or ERR1022399.contigs.RAST.CDS.2336).
- H+ + Pyruvate + Thiamine diphosphate -> CO2 + Hydroxy ethyl Thiamin diphosphate in the cytosol. pyruvatethiamin diphosphate acetaldehydetransferase (EC 2.2.1.6), encoded by (ERR1022399.contigs.RAST.CDS.1089 or ERR1022399.contigs.RAST.CDS.2683) and (ERR1022399.contigs.RAST.CDS.2336 or ERR1022399.contigs.RAST.CDS.1090).
- (S)-2-Acetolactate <-> 2-Oxo-3-hydroxyisovalerate in the cytosol. (S)-2-Acetolactate isomerase (EC 5.4.99.3, 1.1.1.86), encoded by ERR1022399.contigs.RAST.CDS.2335.
- (R)-2,3-Dihydroxy-3-methylbutanoate + NADP+ <-> 2-Oxo-3-hydroxyisovalerate + H+ + NADPH in the cytosol. ketol-acid reductoisomerase (2,3-dihydroxy-3-methylbutanoate) (EC 1.1.1.86), encoded by ERR1022399.contigs.RAST.CDS.2335.
- 2-methylacetoacetyl-CoA(4-) + CoA -> Acetyl-CoA + Propanoyl-CoA in the cytosol. 2-Methylacetyl-CoA thiolase (EC 2.3.1.16), encoded by ERR1022399.contigs.RAST.CDS.725.

Subsystem: Valine, leucine, and isoleucine metabolism